One subsystem of KBase model GCF_000008685.2, a genome-scale metabolic model of Borreliella burgdorferi B31: 5 reactions.
The model file names no subsystems; reactions are grouped by the subsystem or pathway that their identifiers have in BiGG, VMH, KEGG or MetaCyc, so a group may be only a fragment of its pathway.

- H2O + 7,8-Dihydroneopterin 3'-triphosphate → PPi + 2 H+ + Dihydroneopterin phosphate in the cytosol. Dihydroneopterin triphosphate pyrophosphatase (EC 3.6.1.-, 3.6.1.67), no gene assigned. KEGG R04638.
- H2O + Dihydroneopterin phosphate → Phosphate + Dihydroneopterin in the cytosol. Dihydroneopterin monophosphate dephosphorylase (EC 3.6.1.-), no gene assigned. KEGG R04621.
- Dihydroneopterin → Glycolaldehyde + 6-hydroxymethyl dihydropterin in the cytosol. 2-amino-4-hydroxy-6-(D-erythro-1,2,3-trihydroxypropyl)-7,8-dihydropteridine glycolaldehyde-lyase (EC 4.1.2.25), no gene assigned. KEGG R03504.
- ABEE + 6-hydroxymethyl dihydropterin → H2O + Dihydropteroate in the cytosol. 2-amino-4-hydroxy-6-hydroxymethyl-7,8-dihydropteridine:4-aminobenzoate 2-amino-4-hydroxydihydropteridine-6-methenyltransferase (EC 2.5.1.15), no gene assigned. KEGG R03066.
- ATP + L-Glutamate + Dihydropteroate → ADP + Phosphate + H+ + Dihydrofolate in the cytosol. 7,8-dihydropteroate:L-glutamate ligase (ADP-forming) (EC 6.3.2.12, 6.3.2.17), no gene assigned. KEGG R02237.

Subsystem: Folate biosynthesis